Biosynthesis of secondary metabolites - Mariniflexile litorale (part 2 of 2)
KEGG pathway mlil01110
Organism: Mariniflexile litorale (Prokaryotes > Bacteria > Bacteroidota > Mariniflexile)
Derived from the reference map by orthology, which does not show that the pathway is active here.
Only part of this genome's gene assignments is listed here.

## Further reactions
- D-Fructose 6-phosphate <=> D-Mannose 6-phosphate. D-Mannose 6-phosphate <=> D-Fructose 6-phosphate (R00772, EC 5.3.1.8). Catalysed by mannose-6-phosphate isomerase: QLS71_012050.
- D-Mannose 6-phosphate <=> D-Mannose 1-phosphate (R01818, EC 5.4.2.8). Catalysed by phosphomannomutase: glmM (QLS71_015715).
- D-Mannose 1-phosphate <=> GDP-mannose. GTP + D-Mannose 1-phosphate <=> Diphosphate + GDP-mannose (R00885, EC 2.7.7.13). Catalysed by mannose-1-phosphate guanylyltransferase: QLS71_010015.
- D-Glyceraldehyde 3-phosphate + Pyruvate <=> 1-Deoxy-D-xylulose 5-phosphate. Pyruvate + D-Glyceraldehyde 3-phosphate <=> 1-Deoxy-D-xylulose 5-phosphate + CO2 (R05636, EC 2.2.1.7). Catalysed by 1-deoxy-D-xylulose-5-phosphate synthase: dxs (QLS71_008380).
- Anthraniloyl-CoA <=> 2-Methylquinolin-4-ol. Anthraniloyl-CoA + 2 Malonyl-CoA <=> 2-Methylquinolin-4-ol + 3 CO2 + 3 CoA (R12049, EC 2.3.1.-). Catalysed by acyl carrier protein: QLS71_016900.
- Indoleglycerol phosphate <=> Indole. Indoleglycerol phosphate <=> Indole + D-Glyceraldehyde 3-phosphate (R02340, EC 4.2.1.20). Catalysed by tryptophan synthase alpha chain: trpA; tryptophan synthase beta chain: trpB.
- L-Methionine <=> S-Adenosyl-L-methionine. Orthophosphate + Diphosphate + S-Adenosyl-L-methionine <=> ATP + L-Methionine + H2O (R00177, EC 2.5.1.6). Catalysed by S-adenosylmethionine synthetase: metK (QLS71_004705).
- L-Serine <=> O-Acetyl-L-serine. L-Serine + Acetyl-CoA <=> O-Acetyl-L-serine + CoA (R00586, EC 2.3.1.30). Catalysed by serine O-acetyltransferase: epsC (QLS71_004515).
- alpha-Carotene <=> Zeinoxanthin. alpha-Carotene + 2 Reduced ferredoxin + H+ + Oxygen <=> Zeinoxanthin + 2 Oxidized ferredoxin + H2O (R07530, EC 1.14.15.24). Catalysed by beta-carotene 3-hydroxylase: QLS71_001730.
- Canthaxanthin <=> Phoenicoxanthin. Canthaxanthin + 2 Reduced ferredoxin + H+ + Oxygen <=> Phoenicoxanthin + 2 Oxidized ferredoxin + H2O (R07568, EC 1.14.15.24). Catalysed by beta-carotene 3-hydroxylase: QLS71_001730.
- Phoenicoxanthin <=> Astaxanthin. Phoenicoxanthin + 2 Reduced ferredoxin + H+ + Oxygen <=> Astaxanthin + 2 Oxidized ferredoxin + H2O (R07572, EC 1.14.15.24). Catalysed by beta-carotene 3-hydroxylase: QLS71_001730.
- L-Arogenate <=> L-Phenylalanine. L-Arogenate <=> L-Phenylalanine + H2O + CO2 (R00691, EC 4.2.1.51). Catalysed by prephenate dehydratase: QLS71_004455.
- L-Histidine => Hercynine. L-Histidine + 3 S-Adenosyl-L-methionine + H+ <=> Hercynine + 3 S-Adenosyl-L-homocysteine (R01169, EC 2.1.1.44). Catalysed by L-histidine Nalpha-methyltransferase: QLS71_011415.
- trans,trans-Farnesyl diphosphate <=> di-trans,poly-cis-Undecaprenyl diphosphate. trans,trans-Farnesyl diphosphate + 8 Isopentenyl diphosphate <=> di-trans,poly-cis-Undecaprenyl diphosphate + 8 Diphosphate (R06447, EC 2.5.1.31). Catalysed by undecaprenyl diphosphate synthase: QLS71_004930.
- trans,trans-Farnesyl diphosphate <=> all-trans-Octaprenyl diphosphate. trans,trans-Farnesyl diphosphate + 5 Isopentenyl diphosphate <=> all-trans-Octaprenyl diphosphate + 5 Diphosphate (R09248, EC 2.5.1.90). Catalysed by octaprenyl-diphosphate synthase: QLS71_004385.
- S-Farnesyl protein <=> Protein C-terminal S-farnesyl-L-cysteine. S-Farnesyl protein + H2O <=> Protein C-terminal S-farnesyl-L-cysteine + Peptide (R09845, EC 3.4.24.84). Catalysed by STE24 endopeptidase: QLS71_011490.
- Acyl-carrier protein + Malonyl-CoA <=> Malonyl-[acyl-carrier protein]. Malonyl-CoA + Acyl-carrier protein <=> CoA + Malonyl-[acyl-carrier protein] (R01626, EC 2.3.1.39). Catalysed by [acyl-carrier-protein] S-malonyltransferase: fabD (QLS71_004810).
- Acetyl-CoA <=> Malonyl-CoA. ATP + Acetyl-CoA + HCO3- <=> ADP + Orthophosphate + Malonyl-CoA (R00742, EC 6.4.1.2). Catalysed by acetyl-CoA carboxylase, biotin carboxylase subunit: accC (QLS71_007250); acetyl-CoA carboxylase carboxyl transferase subunit alpha: QLS71_001170; acetyl-CoA carboxylase carboxyl transferase subunit beta: accD (QLS71_003520); acetyl-CoA carboxylase biotin carboxyl carrier protein: accB (QLS71_007245).
- Acetaldehyde <=> Acetate. Acetaldehyde + NAD+ + H2O <=> Acetate + NADH + H+ (R00710, EC 1.2.1.3). Catalysed by aldehyde dehydrogenase (NAD+): QLS71_017110.
- Acetate <=> Acetyl-CoA. ATP + Acetate + CoA <=> AMP + Diphosphate + Acetyl-CoA (R00235, EC 6.2.1.1). Catalysed by acetyl-CoA synthetase: acs (QLS71_018400).
- Propanoyl-CoA + Acetyl-CoA <=> 2-Methylacetoacetyl-CoA. Propanoyl-CoA + Acetyl-CoA <=> CoA + 2-Methylacetoacetyl-CoA (R00927, EC 2.3.1.16). Catalysed by acetyl-CoA acyltransferase: QLS71_011085.
- cis-beta-D-Glucosyl-2-hydroxycinnamate <=> cis-2-Hydroxycinnamate. cis-beta-D-Glucosyl-2-hydroxycinnamate + H2O <=> cis-2-Hydroxycinnamate + D-Glucose (R04998, EC 3.2.1.21). Catalysed by beta-glucosidase: QLS71_000600, QLS71_001285, QLS71_001680, bglX (QLS71_004875), bglX (QLS71_007455), QLS71_009325, bglX (QLS71_013530); beta-glucosidase: QLS71_011865.
- Malonyl-CoA <=> Dodecanoyl-[acyl-carrier protein]. Malonyl-CoA + Acetyl-CoA <=> Dodecanoyl-[acyl-carrier protein] (R11671). Catalysed by 3-oxoacyl-[acyl-carrier protein] reductase: QLS71_003725, QLS71_014315, fabG (QLS71_016625), QLS71_017060, QLS71_017855; enoyl-[acyl-carrier protein] reductase I: QLS71_019100; [acyl-carrier-protein] S-malonyltransferase: fabD.
- L-Aspartate <=> Oxaloacetate. L-Aspartate + 2-Oxoglutarate <=> Oxaloacetate + L-Glutamate (R00355, EC 2.6.1.1). Catalysed by aspartate aminotransferase: QLS71_003620, QLS71_003975.
- Oxaloacetate <=> Phosphoenolpyruvate. ATP + Oxaloacetate <=> ADP + Phosphoenolpyruvate + CO2 (R00341, EC 4.1.1.49). Catalysed by phosphoenolpyruvate carboxykinase (ATP): pckA (QLS71_005315), pckA (QLS71_018515).
- Pyruvate <=> Phosphoenolpyruvate. ATP + Pyruvate <=> ADP + Phosphoenolpyruvate (R00200, EC 2.7.1.40). Catalysed by pyruvate kinase: pyk (QLS71_007665).
- Pyruvate <=> Acetyl-CoA. Pyruvate + CoA + NAD+ <=> Acetyl-CoA + CO2 + NADH + H+ (R00209, EC 1.2.1.104). Catalysed by pyruvate dehydrogenase E1 component subunit alpha: pdhA (QLS71_009960); pyruvate dehydrogenase E1 component subunit beta: QLS71_004750; dihydrolipoyl dehydrogenase: lpdA; pyruvate dehydrogenase E2 component (dihydrolipoyllysine-residue acetyltransferase): QLS71_009965.
- Sinapyl alcohol <=> Syringyl lignin (R03919, EC 1.11.1.21). Catalysed by catalase-peroxidase: katG (QLS71_017170).
- L-Tyrosine <=> 3,4-Dihydroxy-L-phenylalanine. L-Tyrosine + Oxygen <=> 3,4-Dihydroxy-L-phenylalanine + H2O (R00731, EC 1.14.18.1). Catalysed by tyrosinase: QLS71_016425.
- L-Tyrosine <=> 3-(4-Hydroxyphenyl)pyruvate. L-Tyrosine + 2-Oxoglutarate <=> 3-(4-Hydroxyphenyl)pyruvate + L-Glutamate (R00734, EC 2.6.1.1, 2.6.1.9). Catalysed by aspartate aminotransferase: QLS71_003620, QLS71_003975; histidinol-phosphate aminotransferase: hisC.
- Tyramine <=> Dopamine. Tyramine + Oxygen + NADH + H+ <=> Dopamine + NAD+ + H2O (R02383, EC 1.14.18.1). Catalysed by tyrosinase: QLS71_016425.
- Coniferyl alcohol <=> Guaiacyl lignin (R02596, EC 1.11.1.21). Catalysed by catalase-peroxidase: katG.
- 4-Coumaryl alcohol <=> p-Hydroxyphenyl lignin (R04007, EC 1.11.1.21). Catalysed by catalase-peroxidase: katG.
- Dimethylallyl diphosphate <=> tRNA containing 6-isopentenyladenosine. Dimethylallyl diphosphate + tRNA adenine <=> Diphosphate + tRNA containing 6-isopentenyladenosine (R01122, EC 2.5.1.75). Catalysed by tRNA dimethylallyltransferase: miaA (QLS71_017295).
- 2-Oxoglutarate <=> Succinyl-CoA. 2-Oxoglutarate + CoA + NAD+ <=> Succinyl-CoA + CO2 + NADH + H+ (R08549, EC 1.2.1.105). Catalysed by 2-oxoglutarate dehydrogenase E1 component: QLS71_008540; dihydrolipoyl dehydrogenase: lpdA; 2-oxoglutarate dehydrogenase E2 component (dihydrolipoamide succinyltransferase): odhB (QLS71_008545), QLS71_012850.
- L-Glutamate <=> 2-Oxoglutarate. 2 L-Glutamate + NADP+ <=> L-Glutamine + 2-Oxoglutarate + NADPH + H+ (R00114, EC 1.4.1.13). Catalysed by glutamate synthase (NADPH) large chain: gltB (QLS71_008170); glutamate synthase (NADPH) small chain: QLS71_008165.
- L-Glutamate <=> L-Glutamyl 5-phosphate. ATP + L-Glutamate <=> ADP + L-Glutamyl 5-phosphate (R00239, EC 2.7.2.11). Catalysed by glutamate 5-kinase: proB (QLS71_004630), proB (QLS71_013275).
- N-Acetyl-L-glutamate <=> N-Acetyl-L-glutamate 5-phosphate. ATP + N-Acetyl-L-glutamate <=> ADP + N-Acetyl-L-glutamate 5-phosphate (R02649, EC 2.7.2.8). Catalysed by acetylglutamate kinase: argB (QLS71_004620).
- Uroporphyrinogen I <=> Coproporphyrinogen I. Uroporphyrinogen I <=> Coproporphyrinogen I + 4 CO2 (R04972, EC 4.1.1.37). Catalysed by uroporphyrinogen decarboxylase: hemE.
- Protoporphyrin <=> Magnesium protoporphyrin. ATP + Protoporphyrin + Magnesium cation + H2O <=> ADP + Orthophosphate + Magnesium protoporphyrin + 2 H+ (R03877, EC 6.6.1.1). Catalysed by magnesium chelatase subunit I: QLS71_011045.
- Heme <=> Heme O. Heme + H2O + trans,trans-Farnesyl diphosphate <=> Heme O + Diphosphate (R07411, EC 2.5.1.141). Catalysed by heme o synthase: cyoE (QLS71_005175).
- Heme O <=> Heme A. Heme O + H2O + 2 Acceptor <=> Heme A + 2 Reduced acceptor (R07412, EC 1.17.99.9). Catalysed by heme a synthase: QLS71_001830.
- 3-Phospho-D-glycerate <=> 3-Phospho-D-glyceroyl phosphate. ATP + 3-Phospho-D-glycerate <=> ADP + 3-Phospho-D-glyceroyl phosphate (R01512, EC 2.7.2.3). Catalysed by phosphoglycerate kinase: QLS71_006940.
- 3-Phospho-D-glycerate <=> 3-Phosphonooxypyruvate. 3-Phospho-D-glycerate + NAD+ <=> 3-Phosphonooxypyruvate + NADH + H+ (R01513, EC 1.1.1.95). Catalysed by D-3-phosphoglycerate dehydrogenase / 2-oxoglutarate reductase: QLS71_008080, QLS71_013380.
- L-Serine <=> Pyruvate. L-Serine <=> Pyruvate + Ammonia (R00220, EC 4.3.1.17, 4.3.1.19). Catalysed by L-serine dehydratase: QLS71_017095; threonine dehydratase: ilvA (QLS71_004730).
- L-Serine <=> O-Phospho-L-serine. O-Phospho-L-serine + H2O <=> L-Serine + Orthophosphate (R00582, EC 3.1.3.3). Catalysed by phosphoserine phosphatase: serB (QLS71_015540).
- O-Phospho-L-serine <=> 3-Phosphonooxypyruvate. O-Phospho-L-serine + 2-Oxoglutarate <=> 3-Phosphonooxypyruvate + L-Glutamate (R04173, EC 2.6.1.52). Catalysed by phosphoserine aminotransferase: serC (QLS71_013385).
- L-Serine <=> L-Cysteine. L-Serine + Hydrogen sulfide <=> L-Cysteine + H2O (R00891, EC 4.2.1.22). Catalysed by cystathionine beta-synthase: QLS71_017905.
- L-Serine <=> L-Cystathionine. L-Serine + L-Homocysteine <=> L-Cystathionine + H2O (R01290, EC 4.2.1.22). Catalysed by cystathionine beta-synthase: QLS71_017905.
- L-Homocysteine <=> L-Methionine. 5-Methyltetrahydrofolate + L-Homocysteine <=> Tetrahydrofolate + L-Methionine (R00946, EC 2.1.1.13). Catalysed by 5-methyltetrahydrofolate--homocysteine methyltransferase: metH (QLS71_004500), QLS71_004505.
- 2-(2'-Methylthio)ethylmalic acid <=> 3-(2'-Methylthio)ethylmalic acid (R08620, EC 4.2.1.170). Catalysed by 3-isopropylmalate/(R)-2-methylmalate dehydratase large subunit: leuC.
- 2-Oxo-5-methylthiopentanoic acid <=> Homomethionine. 2-Oxo-5-methylthiopentanoic acid + L-Amino acid <=> Homomethionine + 2-Oxo acid (R08622, EC 2.6.1.-). Catalysed by branched-chain amino acid aminotransferase: QLS71_011305, QLS71_018760.
- L-Homocysteine <=> L-Methionine. 5-Methyltetrahydropteroyltri-L-glutamate + L-Homocysteine <=> Tetrahydropteroyltri-L-glutamate + L-Methionine (R04405, EC 2.1.1.14). Catalysed by 5-methyltetrahydropteroyltriglutamate--homocysteine methyltransferase: metE (QLS71_017700).
- D-Glycerate <=> 2-Phospho-D-glycerate. D-Glycerate + ATP <=> 2-Phospho-D-glycerate + ADP (R08572, EC 2.7.1.165). Catalysed by glycerate 2-kinase: QLS71_005400.
- 2-Phospho-D-glycerate <=> Phosphoenolpyruvate. 2-Phospho-D-glycerate <=> Phosphoenolpyruvate + H2O (R00658, EC 4.2.1.11). Catalysed by enolase 1/2/3: eno (QLS71_010855).
- 2-Phospho-D-glycerate <=> 3-Phospho-D-glycerate (R01518, EC 5.4.2.12). Catalysed by 2,3-bisphosphoglycerate-independent phosphoglycerate mutase: gpmI (QLS71_003800).
- Ammonia <=> L-Glutamine. L-Glutamine + H2O <=> L-Glutamate + Ammonia (R00256, EC 6.3.5.5). Catalysed by carbamoyl-phosphate synthase large subunit: carB, QLS71_016935; carbamoyl-phosphate synthase small subunit: carA.
- L-Proline <=> (S)-1-Pyrroline-5-carboxylate. L-Proline + NAD+ <=> (S)-1-Pyrroline-5-carboxylate + NADH + H+ (R01248, EC 1.5.1.2). Catalysed by pyrroline-5-carboxylate reductase: proC (QLS71_004645), proC (QLS71_013270).
- L-Proline <=> (S)-1-Pyrroline-5-carboxylate. L-Proline + NADP+ <=> (S)-1-Pyrroline-5-carboxylate + NADPH + H+ (R01251, EC 1.5.1.2). Catalysed by pyrroline-5-carboxylate reductase: proC.
- L-Proline <=> (S)-1-Pyrroline-5-carboxylate. L-Proline + Quinone <=> (S)-1-Pyrroline-5-carboxylate + Hydroquinone (R01253, EC 1.5.5.2). Catalysed by proline dehydrogenase: QLS71_016710.
- ATP + Glycerol <=> ADP + sn-Glycerol 3-phosphate (R00847, EC 2.7.1.30). Catalysed by glycerol kinase: glpK (QLS71_018925).
- Links D-Glyceraldehyde and D-Glycerate. D-Glyceraldehyde + NAD+ + H2O <=> D-Glycerate + NADH + H+ (R01752, EC 1.2.1.3). Catalysed by aldehyde dehydrogenase (NAD+): QLS71_017110.
- CDP-diacylglycerol <=> Phosphatidylserine. CDP-diacylglycerol + L-Serine <=> CMP + Phosphatidylserine (R01800, EC 2.7.8.8). Catalysed by CDP-diacylglycerol---serine O-phosphatidyltransferase: QLS71_013165.
- Phosphatidylserine <=> Phosphatidylethanolamine. Phosphatidylserine <=> Phosphatidylethanolamine + CO2 (R02055, EC 4.1.1.65). Catalysed by phosphatidylserine decarboxylase: QLS71_010890.
- Phosphatidate <=> CDP-diacylglycerol. CTP + Phosphatidate <=> Diphosphate + CDP-diacylglycerol (R01799, EC 2.7.7.41). Catalysed by phosphatidate cytidylyltransferase: QLS71_010895.
- Phosphatidate <=> 1-Acyl-sn-glycerol 3-phosphate. Phosphatidate + CoA <=> 1-Acyl-sn-glycerol 3-phosphate + Acyl-CoA (R02241, EC 2.3.1.51). Catalysed by 1-acyl-sn-glycerol-3-phosphate acyltransferase: QLS71_006070, QLS71_006575.
- 1,2-Diacyl-sn-glycerol <=> Phosphatidate. ATP + 1,2-Diacyl-sn-glycerol <=> ADP + Phosphatidate (R02240, EC 2.7.1.107). Catalysed by diacylglycerol kinase (ATP): QLS71_014215.
- ADP <=> ATP. ATP + NDP <=> ADP + Nucleoside triphosphate (R00331, EC 2.7.4.6). Catalysed by nucleoside-diphosphate kinase: QLS71_003275.
- L-Ornithine <=> L-Glutamate 5-semialdehyde. L-Ornithine + 2-Oxoglutarate <=> L-Glutamate 5-semialdehyde + L-Glutamate (R00667, EC 2.6.1.13). Catalysed by ornithine--oxo-acid transaminase: rocD (QLS71_013685).
- L-Glutamate 5-semialdehyde <=> L-Glutamyl 5-phosphate. L-Glutamate 5-semialdehyde + Orthophosphate + NADP+ <=> L-Glutamyl 5-phosphate + NADPH + H+ (R03313, EC 1.2.1.41). Catalysed by glutamate-5-semialdehyde dehydrogenase: QLS71_004635.
- N-Acetyl-L-glutamate 5-semialdehyde <=> N-Acetyl-L-glutamate 5-phosphate. N-Acetyl-L-glutamate 5-semialdehyde + Orthophosphate + NADP+ <=> N-Acetyl-L-glutamate 5-phosphate + NADPH + H+ (R03443, EC 1.2.1.38). Catalysed by N-acetyl-gamma-glutamyl-phosphate reductase: argC (QLS71_004650).
- sn-Glycerol 3-phosphate <=> Glycerone phosphate. sn-Glycerol 3-phosphate + NAD+ <=> Glycerone phosphate + NADH + H+ (R00842, EC 1.1.1.94). Catalysed by glycerol-3-phosphate dehydrogenase (NAD(P)+): QLS71_007835.
- sn-Glycerol 3-phosphate <=> Glycerone phosphate. sn-Glycerol 3-phosphate + NADP+ <=> Glycerone phosphate + NADPH + H+ (R00844, EC 1.1.1.94). Catalysed by glycerol-3-phosphate dehydrogenase (NAD(P)+): QLS71_007835.
- sn-Glycerol 3-phosphate <=> Glycerone phosphate. sn-Glycerol 3-phosphate + FAD <=> Glycerone phosphate + FADH2 (R00848, EC 1.1.5.3). Catalysed by glycerol-3-phosphate dehydrogenase: QLS71_002295.
- D-Ribulose 5-phosphate <=> D-Xylulose 5-phosphate (R01529, EC 5.1.3.1). Catalysed by ribulose-phosphate 3-epimerase: rpe (QLS71_003550).
- 2-Polyprenyl-6-methoxy-1,4-benzoquinone <=> 2-Polyprenyl-3-methyl-6-methoxy-1,4-benzoquinone. 2-Polyprenyl-6-methoxy-1,4-benzoquinone + S-Adenosyl-L-methionine <=> 2-Polyprenyl-3-methyl-6-methoxy-1,4-benzoquinone + S-Adenosyl-L-homocysteine (R08774). Catalysed by demethylmenaquinone methyltransferase / 2-methoxy-6-polyprenyl-1,4-benzoquinol methylase: ubiE.
- D-Fructose 6-phosphate <=> D-Fructose 1,6-bisphosphate. ATP + D-Fructose 6-phosphate <=> ADP + D-Fructose 1,6-bisphosphate (R00756, EC 2.7.1.11). Catalysed by 6-phosphofructokinase 1: pfkA (QLS71_015100).
- D-Fructose 1,6-bisphosphate <=> Glycerone phosphate + D-Glyceraldehyde 3-phosphate (R01068, EC 4.1.2.13). Catalysed by fructose-bisphosphate aldolase, class II: fbaA (QLS71_003515).
- D-Glyceraldehyde 3-phosphate <=> Glycerone phosphate (R01015, EC 5.3.1.1). Catalysed by triosephosphate isomerase (TIM): tpiA (QLS71_011645).
- D-Glyceraldehyde 3-phosphate <=> 3-Phospho-D-glyceroyl phosphate. D-Glyceraldehyde 3-phosphate + Orthophosphate + NAD+ <=> 3-Phospho-D-glyceroyl phosphate + NADH + H+ (R01061, EC 1.2.1.12). Catalysed by glyceraldehyde 3-phosphate dehydrogenase (phosphorylating): gap (QLS71_003670), gap (QLS71_015105).
- D-Glyceraldehyde 3-phosphate + D-Fructose 6-phosphate <=> D-Erythrose 4-phosphate + D-Xylulose 5-phosphate. D-Fructose 6-phosphate + D-Glyceraldehyde 3-phosphate <=> D-Erythrose 4-phosphate + D-Xylulose 5-phosphate (R01067, EC 2.2.1.1). Catalysed by transketolase: QLS71_009590, QLS71_018950, QLS71_018955.
- D-Glyceraldehyde 3-phosphate + Sedoheptulose 7-phosphate <=> D-Xylulose 5-phosphate + D-Ribose 5-phosphate. Sedoheptulose 7-phosphate + D-Glyceraldehyde 3-phosphate <=> D-Ribose 5-phosphate + D-Xylulose 5-phosphate (R01641, EC 2.2.1.1). Catalysed by transketolase: QLS71_009590, QLS71_018950, QLS71_018955.
- D-Ribose 5-phosphate <=> 5-Phospho-alpha-D-ribose 1-diphosphate. ATP + D-Ribose 5-phosphate <=> AMP + 5-Phospho-alpha-D-ribose 1-diphosphate (R01049, EC 2.7.6.1). Catalysed by ribose-phosphate pyrophosphokinase: QLS71_008025.
- D-Ribose 5-phosphate <=> D-Ribulose 5-phosphate (R01056, EC 5.3.1.6). Catalysed by ribose 5-phosphate isomerase B: QLS71_007045.
- D-Glyceraldehyde 3-phosphate + Sedoheptulose 7-phosphate <=> D-Erythrose 4-phosphate + D-Fructose 6-phosphate. Sedoheptulose 7-phosphate + D-Glyceraldehyde 3-phosphate <=> D-Erythrose 4-phosphate + D-Fructose 6-phosphate (R08575, EC 2.2.1.2). Catalysed by transaldolase: fsa (QLS71_009595).
- D-Fructose 6-phosphate <=> D-Fructose 1,6-bisphosphate. D-Fructose 1,6-bisphosphate + H2O <=> D-Fructose 6-phosphate + Orthophosphate (R00762, EC 3.1.3.11). Catalysed by fructose-1,6-bisphosphatase I: fbp (QLS71_008130).
- 2-Oxoadipate <=> Glutaryl-CoA. 2-Oxoadipate + CoA + NAD+ <=> Glutaryl-CoA + CO2 + NADH + H+ (R01933, EC 1.2.1.-). Catalysed by dihydrolipoyl dehydrogenase: lpdA; 2-oxoglutarate dehydrogenase E2 component (dihydrolipoamide succinyltransferase): odhB, QLS71_012850.
- Glutaryl-CoA <=> Crotonoyl-CoA. Glutaryl-CoA + Electron-transferring flavoprotein <=> Crotonoyl-CoA + Reduced electron-transferring flavoprotein + CO2 (R02488, EC 1.3.8.6). Catalysed by glutaryl-CoA dehydrogenase: QLS71_005210.
- Indole <=> L-Tryptophan. L-Serine + Indole <=> L-Tryptophan + H2O (R00674, EC 4.2.1.20). Catalysed by tryptophan synthase alpha chain: trpA; tryptophan synthase beta chain: trpB.
- L-Arginine <=> Agmatine. L-Arginine <=> Agmatine + CO2 (R00566, EC 4.1.1.19). Catalysed by arginine decarboxylase: QLS71_009715.
- Agmatine <=> N-Carbamoylputrescine. Agmatine + H2O <=> N-Carbamoylputrescine + Ammonia (R01416, EC 3.5.3.12). Catalysed by agmatine deiminase: QLS71_013660.
- N1-(3-Aminopropyl)agmatine <=> Spermidine. N1-(3-Aminopropyl)agmatine + H2O <=> Spermidine + Urea (R10347, EC 3.5.3.24). Catalysed by N1-aminopropylagmatine ureohydrolase: speB (QLS71_009720).
- Prephenate <=> 3-(4-Hydroxyphenyl)pyruvate. Prephenate + NAD+ <=> 3-(4-Hydroxyphenyl)pyruvate + CO2 + NADH + H+ (R01728, EC 1.3.1.12). Catalysed by prephenate dehydrogenase: QLS71_004445.
- Isocitrate <=> Oxalosuccinate. Isocitrate + NADP+ <=> Oxalosuccinate + NADPH + H+ (R01899, EC 1.1.1.42). Catalysed by isocitrate dehydrogenase: QLS71_001020.
- Oxalosuccinate <=> 2-Oxoglutarate. Oxalosuccinate <=> 2-Oxoglutarate + CO2 (R00268, EC 1.1.1.42). Catalysed by isocitrate dehydrogenase: QLS71_001020.
- (S)-Malate <=> Fumarate. (S)-Malate <=> Fumarate + H2O (R01082, EC 4.2.1.2). Catalysed by fumarate hydratase, class II: fumC (QLS71_017955).
- D-Glucose 1-phosphate <=> alpha-D-Glucose 6-phosphate (R00959, EC 5.4.2.2). Catalysed by phosphoglucomutase: QLS71_002055.
- alpha-D-Glucose 6-phosphate <=> beta-D-Glucose 6-phosphate (R02739, EC 5.3.1.9). Catalysed by glucose-6-phosphate isomerase: pgi (QLS71_005800).
- D-Glucono-1,5-lactone 6-phosphate <=> 6-Phospho-D-gluconate. D-Glucono-1,5-lactone 6-phosphate + H2O <=> 6-Phospho-D-gluconate (R02035, EC 3.1.1.31). Catalysed by 6-phosphogluconolactonase: QLS71_005185.
- 6-Phospho-D-gluconate <=> D-Ribulose 5-phosphate. 6-Phospho-D-gluconate + NADP+ <=> D-Ribulose 5-phosphate + CO2 + NADPH + H+ (R01528, EC 1.1.1.44). Catalysed by 6-phosphogluconate dehydrogenase: gndA (QLS71_014260).
- 6-Phospho-D-gluconate <=> D-Ribulose 5-phosphate. 6-Phospho-D-gluconate + NAD+ <=> D-Ribulose 5-phosphate + CO2 + NADH + H+ (R10221, EC 1.1.1.343). Catalysed by 6-phosphogluconate dehydrogenase: gndA.
- alpha-D-Glucose 6-phosphate <=> beta-D-Fructose 6-phosphate (R02740, EC 5.3.1.9). Catalysed by glucose-6-phosphate isomerase: pgi.
- alpha-D-Glucose 6-phosphate <=> D-Fructose 6-phosphate (R13199, EC 5.3.1.9). Catalysed by glucose-6-phosphate isomerase: pgi.
- D-Glucose 1-phosphate <=> D-Glucose 6-phosphate (R08639, EC 5.4.2.2). Catalysed by phosphoglucomutase: QLS71_002055.
- D-Glucono-1,5-lactone <=> D-Gluconic acid. D-Glucono-1,5-lactone + H2O <=> D-Gluconic acid (R01519, EC 3.1.1.17). Catalysed by gluconolactonase: QLS71_015485.
- D-Glucose 6-phosphate <=> D-Fructose 6-phosphate (R00771, EC 5.3.1.9). Catalysed by glucose-6-phosphate isomerase: pgi.
- Succinate <=> Succinyl-CoA. ATP + Succinate + CoA <=> ADP + Orthophosphate + Succinyl-CoA (R00405, EC 6.2.1.5). Catalysed by succinyl-CoA synthetase alpha subunit: sucD (QLS71_016630); succinyl-CoA synthetase beta subunit: sucC (QLS71_001885).
- Succinate <=> Fumarate. Quinone + Succinate <=> Hydroquinone + Fumarate (R02164, EC 1.3.5.1). Catalysed by succinate dehydrogenase flavoprotein subunit: QLS71_005650; succinate dehydrogenase iron-sulfur subunit: QLS71_005645.
- L-Threonine <=> Glycine. L-Threonine <=> Glycine + Acetaldehyde (R00751, EC 4.1.2.48). Catalysed by threonine aldolase: QLS71_017920.
- L-Threonine <=> 2-Oxobutanoate. L-Threonine <=> 2-Oxobutanoate + Ammonia (R00996, EC 4.3.1.19). Catalysed by threonine dehydratase: ilvA.
- Links Echinenone and 3'-Hydroxyechinenone. Echinenone + 2 Reduced ferredoxin + H+ + Oxygen <=> 3'-Hydroxyechinenone + 2 Oxidized ferredoxin + H2O (R07561, EC 1.14.15.24). Catalysed by beta-carotene 3-hydroxylase: QLS71_001730.
- Links 3'-Hydroxyechinenone and Adonixanthin. 3'-Hydroxyechinenone + 2 Reduced ferredoxin + H+ + Oxygen <=> Adonixanthin + 2 Oxidized ferredoxin + H2O (R07569, EC 1.14.15.24). Catalysed by beta-carotene 3-hydroxylase: QLS71_001730.
- Echinenone <=> 3-Hydroxyechinenone. Echinenone + 2 Reduced ferredoxin + H+ + Oxygen <=> 3-Hydroxyechinenone + 2 Oxidized ferredoxin + H2O (R07562, EC 1.14.15.24). Catalysed by beta-carotene 3-hydroxylase: QLS71_001730.
- 3-Hydroxyechinenone <=> Adonixanthin. 3-Hydroxyechinenone + 2 Reduced ferredoxin + H+ + Oxygen <=> Adonixanthin + 2 Oxidized ferredoxin + H2O (R07570, EC 1.14.15.24). Catalysed by beta-carotene 3-hydroxylase: QLS71_001730.
- Fe-coproporphyrin III <=> Coproporphyrin III. Fe-coproporphyrin III + 2 H+ <=> Coproporphyrin III + Fe2+ (R11329, EC 4.99.1.9). Catalysed by protoporphyrin/coproporphyrin ferrochelatase: hemH.
- Aminofructose 6-phosphate <=> Iminoerythrose 4-phosphate. Aminofructose 6-phosphate + D-Ribose 5-phosphate <=> Iminoerythrose 4-phosphate + Sedoheptulose 7-phosphate (R06590, EC 2.2.1.1). Catalysed by transketolase: QLS71_009590, QLS71_018950, QLS71_018955.
- AMP <=> ADP. ATP + AMP <=> 2 ADP (R00127, EC 2.7.4.3). Catalysed by adenylate kinase: QLS71_010125.
- IMP <=> 1-(5'-Phosphoribosyl)-5-formamido-4-imidazolecarboxamide. IMP + H2O <=> 1-(5'-Phosphoribosyl)-5-formamido-4-imidazolecarboxamide (R01127, EC 3.5.4.10). Catalysed by phosphoribosylaminoimidazolecarboxamide formyltransferase / IMP cyclohydrolase: purH (QLS71_004250).
- IMP <=> Xanthosine 5'-phosphate. IMP + NAD+ + H2O <=> Xanthosine 5'-phosphate + NADH + H+ (R01130, EC 1.1.1.205). Catalysed by IMP dehydrogenase: guaB (QLS71_019020).
- Xanthosine 5'-phosphate <=> Xanthosine. Xanthosine 5'-phosphate + H2O <=> Xanthosine + Orthophosphate (R02719, EC 3.1.3.5). Catalysed by 5'-nucleotidase: QLS71_019145; 5'/3'-nucleotidase: surE (QLS71_010480).
- Xanthosine <=> Xanthine. Xanthosine + Orthophosphate <=> Xanthine + alpha-D-Ribose 1-phosphate (R02297, EC 2.4.2.1). Catalysed by purine-nucleoside phosphorylase: QLS71_009870; purine-nucleoside phosphorylase: deoD (QLS71_015610); purine/pyrimidine-nucleoside phosphorylase: QLS71_007510.
- L-Asparagine <=> L-Aspartate. L-Asparagine + H2O <=> L-Aspartate + Ammonia (R00485, EC 3.5.1.1). Catalysed by L-asparaginase: QLS71_008600.
- Sulfate <=> Adenylyl sulfate. ATP + Sulfate <=> Diphosphate + Adenylyl sulfate (R00529, EC 2.7.7.4). Catalysed by sulfate adenylyltransferase subunit 1: QLS71_002685, QLS71_004540; sulfate adenylyltransferase subunit 2: cysD (QLS71_002690), cysD (QLS71_004545).
- N-Acetylornithine <=> L-Ornithine. N-Acetylornithine + H2O <=> Acetate + L-Ornithine (R00669, EC 3.5.1.16). Catalysed by acetylornithine deacetylase: QLS71_004615.
- 5-Phosphoribosylamine <=> 5-Phospho-alpha-D-ribose 1-diphosphate. 5-Phosphoribosylamine + Diphosphate + L-Glutamate <=> L-Glutamine + 5-Phospho-alpha-D-ribose 1-diphosphate + H2O (R01072, EC 2.4.2.14). Catalysed by amidophosphoribosyltransferase: QLS71_007625.
- L-Leucine <=> 4-Methyl-2-oxopentanoate. L-Leucine + 2-Oxoglutarate <=> 4-Methyl-2-oxopentanoate + L-Glutamate (R01090, EC 2.6.1.42). Catalysed by branched-chain amino acid aminotransferase: QLS71_011305, QLS71_018760.
- alpha-D-Glucose <=> beta-D-Glucose (R01602, EC 5.1.3.3). Catalysed by aldose 1-epimerase: QLS71_007585, QLS71_014760.
- N-Acetylornithine <=> N-Acetyl-L-glutamate 5-semialdehyde. N-Acetylornithine + 2-Oxoglutarate <=> N-Acetyl-L-glutamate 5-semialdehyde + L-Glutamate (R02283, EC 2.6.1.11). Catalysed by acetylornithine/N-succinyldiaminopimelate aminotransferase: QLS71_004640, QLS71_013485.
- Prunasin <=> Mandelonitrile. Prunasin + H2O <=> Mandelonitrile + D-Glucose (R02558, EC 3.2.1.21). Catalysed by beta-glucosidase: QLS71_000600, QLS71_001285, QLS71_001680, bglX, QLS71_009325; beta-glucosidase: QLS71_011865.
- Prunasin <=> Amygdalin. Prunasin + D-Glucose <=> Amygdalin + H2O (R02985, EC 3.2.1.21). Catalysed by beta-glucosidase: QLS71_000600, QLS71_001285, QLS71_001680, bglX, QLS71_009325; beta-glucosidase: QLS71_011865.
- (S)-3-Hydroxybutanoyl-CoA <=> Crotonoyl-CoA. (S)-3-Hydroxybutanoyl-CoA <=> Crotonoyl-CoA + H2O (R03026, EC 4.2.1.150). Catalysed by short-chain-enoyl-CoA hydratase: QLS71_006385.
- 5-Phosphoribosylamine <=> 5'-Phosphoribosylglycinamide. ATP + 5-Phosphoribosylamine + Glycine <=> ADP + Orthophosphate + 5'-Phosphoribosylglycinamide (R04144, EC 6.3.4.13). Catalysed by phosphoribosylamine---glycine ligase: QLS71_003330, purD (QLS71_006760).
- 5'-Phosphoribosylglycinamide <=> 5'-Phosphoribosyl-N-formylglycinamide. 10-Formyltetrahydrofolate + 5'-Phosphoribosylglycinamide <=> Tetrahydrofolate + 5'-Phosphoribosyl-N-formylglycinamide (R04325, EC 2.1.2.2). Catalysed by phosphoribosylglycinamide formyltransferase 1: QLS71_007640.
- 5'-Phosphoribosyl-N-formylglycinamide <=> 2-(Formamido)-N1-(5'-phosphoribosyl)acetamidine. ATP + 5'-Phosphoribosyl-N-formylglycinamide + L-Glutamine + H2O <=> ADP + Orthophosphate + 2-(Formamido)-N1-(5'-phosphoribosyl)acetamidine + L-Glutamate (R04463, EC 6.3.5.3). Catalysed by phosphoribosylformylglycinamidine synthase: purL (QLS71_011110).
- 2-(Formamido)-N1-(5'-phosphoribosyl)acetamidine <=> Aminoimidazole ribotide. ATP + 2-(Formamido)-N1-(5'-phosphoribosyl)acetamidine <=> ADP + Orthophosphate + Aminoimidazole ribotide (R04208, EC 6.3.3.1). Catalysed by phosphoribosylformylglycinamidine cyclo-ligase: QLS71_011190.
- Aminoimidazole ribotide <=> 5-Carboxyamino-1-(5-phospho-D-ribosyl)imidazole. ATP + Aminoimidazole ribotide + HCO3- <=> ADP + Orthophosphate + 5-Carboxyamino-1-(5-phospho-D-ribosyl)imidazole (R07404, EC 6.3.4.18). Catalysed by 5-(carboxyamino)imidazole ribonucleotide synthase: QLS71_010120.
- 5-Carboxyamino-1-(5-phospho-D-ribosyl)imidazole <=> 1-(5-Phospho-D-ribosyl)-5-amino-4-imidazolecarboxylate (R07405, EC 5.4.99.18). Catalysed by 5-(carboxyamino)imidazole ribonucleotide mutase: purE (QLS71_010115).
- 1-(5-Phospho-D-ribosyl)-5-amino-4-imidazolecarboxylate <=> 1-(5'-Phosphoribosyl)-5-amino-4-(N-succinocarboxamide)-imidazole. ATP + 1-(5-Phospho-D-ribosyl)-5-amino-4-imidazolecarboxylate + L-Aspartate <=> ADP + Orthophosphate + 1-(5'-Phosphoribosyl)-5-amino-4-(N-succinocarboxamide)-imidazole (R04591, EC 6.3.2.6). Catalysed by phosphoribosylaminoimidazole-succinocarboxamide synthase: QLS71_018435.
- 1-(5'-Phosphoribosyl)-5-amino-4-(N-succinocarboxamide)-imidazole <=> 1-(5'-Phosphoribosyl)-5-amino-4-imidazolecarboxamide. 1-(5'-Phosphoribosyl)-5-amino-4-(N-succinocarboxamide)-imidazole <=> Fumarate + 1-(5'-Phosphoribosyl)-5-amino-4-imidazolecarboxamide (R04559, EC 4.3.2.2). Catalysed by adenylosuccinate lyase: purB (QLS71_011385).
- 1-(5'-Phosphoribosyl)-5-amino-4-imidazolecarboxamide <=> 1-(5'-Phosphoribosyl)-5-formamido-4-imidazolecarboxamide. 10-Formyltetrahydrofolate + 1-(5'-Phosphoribosyl)-5-amino-4-imidazolecarboxamide <=> Tetrahydrofolate + 1-(5'-Phosphoribosyl)-5-formamido-4-imidazolecarboxamide (R04560, EC 2.1.2.3). Catalysed by phosphoribosylaminoimidazolecarboxamide formyltransferase / IMP cyclohydrolase: purH.
- 2-Octaprenyl-6-methoxy-1,4-benzoquinone <=> 2-Octaprenyl-3-methyl-6-methoxy-1,4-benzoquinone. 2-Octaprenyl-6-methoxy-1,4-benzoquinone + S-Adenosyl-L-methionine <=> 2-Octaprenyl-3-methyl-6-methoxy-1,4-benzoquinone + S-Adenosyl-L-homocysteine (R04990). Catalysed by demethylmenaquinone methyltransferase / 2-methoxy-6-polyprenyl-1,4-benzoquinol methylase: ubiE.
- D-Fructose <=> D-Fructose 6-phosphate. ATP + D-Fructose <=> ADP + D-Fructose 6-phosphate (R00760, EC 2.7.1.4). Catalysed by fructokinase: QLS71_001095, QLS71_017505.
- Sucrose <=> D-Fructose. Sucrose + H2O <=> D-Fructose + D-Glucose (R00801, EC 3.2.1.20). Catalysed by alpha-glucosidase: QLS71_007160, QLS71_012145, QLS71_014425.
- Prephytoene diphosphate <=> all-trans-Phytoene + Diphosphate (R07270, EC 2.5.1.32). Catalysed by 15-cis-phytoene synthase: QLS71_001725.
- Enzyme N6-(dihydrolipoyl)lysine + NAD+ <=> Enzyme N6-(lipoyl)lysine + NADH + H+ (R07618, EC 1.8.1.4). Catalysed by dihydrolipoyl dehydrogenase: lpdA.

## Other genes on the map
- QLS71_013665: carbon-nitrogen hydrolase [K12251; EC 3.5.1.53]

## Modules complete in this genome
- Lysine biosynthesis, DAP aminotransferase pathway, aspartate => lysine (M00527)
- Valine/isoleucine biosynthesis, pyruvate => valine / 2-oxobutanoate => isoleucine (M00019)
- Tryptophan biosynthesis, chorismate => tryptophan (M00023)
- C10-C20 isoprenoid biosynthesis, bacteria (M00364)
- Histidine biosynthesis, PRPP => histidine (M00026)
- Threonine biosynthesis, aspartate => homoserine => threonine (M00018)
- Heme biosynthesis, plants and bacteria, glutamate => heme (M00121)
- Lycopene biosynthesis, geranylgeranyl-PP => lycopene (M00097)
- Leucine biosynthesis, 2-oxoisovalerate => 2-oxoisocaproate (M00432)
- dTDP-L-Rha biosynthesis, Glc-1P => dTDP-L-Rha (M00793)
